beta-(1,4)-mannan degradation in an organism or community that the file does not name
Subsystem of C_acetobutylicum (DriesClose/Validation-PaRMMoSaHN), a genome-scale metabolic model of an organism or community that the file does not name. It holds 3 reactions and 2 genes.

1. D-mannose-6-phosphate aldose-ketose-isomerase (rxn00559_c0), EC 5.3.1.8
   D-mannose-6-phosphate <=> D-fructose-6-phosphate  (cytosol)
   Genes: BCPNCO_14920

2. D-Mannose 6-phosphate 1,6-phosphomutase (rxn01329_c0), EC 5.4.2.8, 2.7.5.7
   D-mannose-6-phosphate <=> D-Mannose1-phosphate  (cytosol)
   Genes: BCPNCO_11940

3. D-mannose-6-phosphate aldose-ketose-isomerase (rxn15270_c0), EC 5.3.1.8
   D-mannose-6-phosphate <=> 6-O-phosphonato-beta-D-fructofuranose  (cytosol)
   Genes: BCPNCO_14920

Genes: BCPNCO_14920, BCPNCO_11940